Arginine and proline metabolism in Streptococcus mutans SM4
Subsystem of AGORA2 Streptococcus mutans SM4, a genome-scale metabolic model of Streptococcus mutans SM4, version 2.01. It holds 19 reactions and 19 genes.

reaction | equation | compartment | EC | gene rule | PMID
ACGK: acetylglutamate kinase | N-acetyl-L-glutamate(2-) + ATP => N-acetyl-L-gamma-glutamyl phosphate(3-) + ADP | cytosol | 2.7.2.8 | 857109.3.883_19_1.peg | -
ACOCT: N-acetylornithine carbamoyltransferase | N(2)-acetyl-L-ornithine + Carbamoyl phosphate => N-Acetyl-L-citrulline + hydrogenphosphate | cytosol | 2.1.3.9 | SMU97_RS01690 or WP_002293783.1 | -
ACOTA: acetylornithine transaminase | N(2)-acetyl-L-ornithine + 2-Oxoglutarate <=> 2-acetamido-5-oxopentanoate + L-glutamate | cytosol | 2.6.1.11 | 857109.3.884_7.peg | -
GLU5K: glutamate 5-kinase | ATP + L-glutamate => ADP + L-Glutamate 5-phosphate | cytosol | 2.7.2.11 | 857109.3.1674.peg | -
G5SDr: Glutamate-5-semialdehyde dehydrogenase, reversible | L-Glutamate 5-phosphate + proton + Nicotinamide adenine dinucleotide phosphate - reduced <=> L-Glutamate 5-semialdehyde + Nicotinamide adenine dinucleotide phosphate + hydrogenphosphate | cytosol | 1.2.1.41 | 857109.3.1675.peg | -
ADMDC: Adenosylmethionine Decarboxylase | S-Adenosyl-L-methionine + proton => S-Adenosylmethioninamine + Carbon dioxide | cytosol | 4.1.1.50 | - | -
AMID: amidase | 4-Guanidinobutanamide + Water => 4-Guanidinobutanoate + Ammonium | cytosol | 3.5.1.4 | SMU97_RS04270 | -
ARGAMDTR: L-Arginine:glycine amidinotransferase | 4-Aminobutanoate + L-arginine <=> 4-Guanidinobutanoate + Ornithine | cytosol | - | SMU97_RS07060 | -
AMID2: amidase | Water + 2-Phenylacetamide => Ammonium + phenylacetate | cytosol | 3.5.1.4 | SMU97_RS04270 | -
AMID4: amidase | Acetamide + Water => Acetate + Ammonium | cytosol | 3.5.1.4 | SMU97_RS04270 | -
AMID5: amidase | Acrylamide + Water => acrylate + Ammonium | cytosol | 3.5.1.4 | SMU97_RS04270 | -
EHGLAT: L-Erythro-4-Hydroxyglutamate:2-Oxoglutarate Aminotransferase | 2-Oxoglutarate + erythro-4-hydroxy-L-glutamate(1-) => 4-hydroxy-2-oxoglutarate(2-) + L-glutamate | cytosol | 2.6.1.1 | WP_002282861.1 or SMU97_RS05035 or SMU97_RS07680 or SMU97_RS02935 | -
GGGABADr: gamma-glutamyl-gamma aminobutyric acid dehydrogenase | gamma-glutamyl-gamma-butyraldehyde + Water + Nicotinamide adenine dinucleotide phosphate <=> gamma-glutamyl-gamma aminobutyric acid + 2 proton + Nicotinamide adenine dinucleotide phosphate - reduced | cytosol | 1.2.1.- | SMU97_RS02985 or WP_002264294.1 | -
GGGABARr: Gamma-glutamyl-gamma aminobutyric acid dehydrogenase, NAD | gamma-glutamyl-gamma-butyraldehyde + Water + Nicotinamide adenine dinucleotide <=> gamma-glutamyl-gamma aminobutyric acid + 2 proton + Nicotinamide adenine dinucleotide - reduced | cytosol | 1.2.1.- | SMU97_RS02985 or WP_002264294.1 | -
MTAN: methylthioadenosine nucleosidase | 5-Methylthioadenosine + Water => 5-Methylthio-D-ribose + Adenine | cytosol | 3.2.2.16 | SMU97_RS04905 and SMU97_RS04905 | -
P5CRyr: L-ProlineNADP+ 5-oxidoreductase | Nicotinamide adenine dinucleotide phosphate + L-proline <=> 1-Pyrroline-5-carboxylate + 2 proton + Nicotinamide adenine dinucleotide phosphate - reduced | cytosol | 1.5.1.2 | WP_002263447.1 or SMU97_RS03550 | -
PRO1x: L-ProlineNAD+ 5-Oxidoreductase | Nicotinamide adenine dinucleotide + L-proline => 1-Pyrroline-5-carboxylate + 2 proton + Nicotinamide adenine dinucleotide - reduced | cytosol | 1.5.1.2, 1.5.99.8 | WP_002263447.1 or SMU97_RS03550 | -
PSCNABT: Spermidine:putrescine 4-aminobutyltransferase | Putrescine + Spermidine <=> trimethylenediaminium + Homospermidine | cytosol | - | SMU97_RS08130 or WP_002265957.1 | -
PTRCABT: Putrescine:putrescine 4-aminobutyltransferase (ammonia-forming) | 2 Putrescine <=> Homospermidine + Ammonium | cytosol | - | SMU97_RS08130 or WP_002265957.1 | -

Genes: 857109.3.883_19_1.peg, SMU97_RS01690, WP_002293783.1, 857109.3.884_7.peg, SMU97_RS04270, SMU97_RS07060, WP_002282861.1, SMU97_RS05035, SMU97_RS07680, SMU97_RS02935, 857109.3.1675.peg, SMU97_RS02985, WP_002264294.1, 857109.3.1674.peg, SMU97_RS04905, WP_002263447.1, SMU97_RS03550, SMU97_RS08130, WP_002265957.1